One subsystem of S23_minglc_871_04-11-2021 (andreas-wagner-uzh/community-assembly-2022), a genome-scale metabolic model of an organism or community that the file does not name: 5 reactions.
The model file names no subsystems; reactions are grouped by the subsystem or pathway that their identifiers have in BiGG, VMH, KEGG or MetaCyc, so a group may be only a fragment of its pathway.

1. L-Galactono-1,4-lactone:oxygen 3-oxidoreductase
   O2 + L-Galactono-1,4-lactone → H2O2 + L-Ascorbate  (cytosol)

2. 2-Dehydro-3-deoxy-L-pentanoate glycolaldehyde
   2-Dehydro-3-deoxy-L-pentonate ⇌ Pyruvate + gcald  (cytosol)

3. L-Arabinono-1,4-lactone lactonohydrolase
   H2O + L-Arabinono-1,4-lactone ⇌ L-Arabinonate  (cytosol)

4. D-glucarate hydro-lyase
   glcr ⇌ H2O + 2-Dehydro-3-deoxy-D-glucarate  (cytosol)

5. L-Gulono-1,4-lactone:NADP+ 1-oxidoreductase
   NADP + L-Gulonolactone ⇌ NADPH + H+ + Glucurone  (cytosol)

Subsystem: Ascorbate and aldarate metabolism